One subsystem of iJN678 (SBRG/bigg_models_data), a genome-scale metabolic model of Synechocystis sp. PCC 6803: 15 reactions and 7 genes.

1. GTP cyclohydrolase I, EC 3.5.4.16
   H2O + GTP -> H+ + Formate + 2-Amino-4-hydroxy-6-(erythro-1,2,3-trihydroxypropyl)dihydropteridine triphosphate  (cytosplasm)
   Genes: slr0426

2. Dihydroneopterin triphosphate pyrophosphatase, EC 3.1.3.1
   H2O + 2-Amino-4-hydroxy-6-(erythro-1,2,3-trihydroxypropyl)dihydropteridine triphosphate -> H+ + Diphosphate + Dihydroneopterin monophosphate  (cytosplasm)

3. Dihydroneopterin monophosphate dephosphorylase, EC 3.6.1, 3.6.1.-
   H2O + Dihydroneopterin monophosphate -> Phosphate + Dihydroneopterin  (cytosplasm)

4. dihydroneopterin aldolase, EC 4.1.2.25
   Dihydroneopterin -> Glycolaldehyde + 2-Amino-4-hydroxy-6-hydroxymethyl-7,8-dihydropteridine  (cytosplasm)
   Genes: slr1626

5. 2-amino-4-hydroxy-6-hydroxymethyldihydropteridine diphosphokinase, EC 2.7.6.3
   ATP + 2-Amino-4-hydroxy-6-hydroxymethyl-7,8-dihydropteridine -> H+ + AMP + 2-Amino-4-hydroxy-6-hydroxymethyl-7,8-dihydropteridine diphosphate  (cytosplasm)
   Genes: slr1093

6. dihydropteroate synthase, EC 2.5.1.15
   2-Amino-4-hydroxy-6-hydroxymethyl-7,8-dihydropteridine diphosphate + 4-Aminobenzoate -> Diphosphate + Dihydropteroate  (cytosplasm)
   Genes: slr1093

7. dihydrofolate synthase, EC 6.3.2.12
   ATP + L-Glutamate + Dihydropteroate -> ADP + H+ + Phosphate + 7,8-Dihydrofolate  (cytosplasm)
   Genes: slr2026

8. dihydrofolate reductase, EC 1.5.1.3
   H+ + NADPH + 7,8-Dihydrofolate <-> NADP+ + 5,6,7,8-Tetrahydrofolate  (cytosplasm)

9. formate-tetrahydrofolate ligase, EC 6.3.4.3
   ATP + 5,6,7,8-Tetrahydrofolate + Formate -> ADP + Phosphate + 10-Formyltetrahydrofolate  (cytosplasm)

10. Tetrahydrofolate_L-glutamate gamma-ligase (ADP-forming), EC 6.3.2.17
   ATP + L-Glutamate + 5,6,7,8-Tetrahydrofolate <-> ADP + H+ + Phosphate + Tetrahydrofolyl-[Glu](2)  (cytosplasm)
   Genes: sll1612

11. 6-pyruvoyltetrahydropterin synthase, EC 4.2.3.12
   2-Amino-4-hydroxy-6-(erythro-1,2,3-trihydroxypropyl)dihydropteridine triphosphate -> Inorganic triphosphate + 6-Pyruvoyl-5,6,7,8-tetrahydropterin  (cytosplasm)
   Genes: sll1612

12. methylenetetrahydrofolate dehydrogenase (NAD), EC 1.5.1.5
   NAD+ + 5,10-Methylenetetrahydrofolate -> NADH + 5,10-Methenyltetrahydrofolate  (cytosplasm)
   Genes: sll0330

13. 5,10-methylenetetrahydrofolate reductase (NADH), EC 1.5.1.20
   2 H+ + NADH + 5,10-Methylenetetrahydrofolate -> NAD+ + 5-Methyltetrahydrofolate  (cytosplasm)

14. 4-amino-4-deoxychorismate synthase, EC 2.6.1.85
   L-Glutamine + chorismate -> L-Glutamate + 4-amino-4-deoxychorismate  (cytosplasm)

15. 4-aminobenzoate synthase, EC 4.1.3.38
   4-amino-4-deoxychorismate -> H+ + Pyruvate + 4-Aminobenzoate  (cytosplasm)
   Genes: slr0887

Subsystem: Folate biosynthesis